AGORA2 Blautia nov ERR2230064: Transport, extracellular (part 2 of 2)
Organism: Blautia nov ERR2230064
119 reactions and 127 genes.

- ATP [cytosol] + Glycyl-L-tyrosine [extracellular space] + Water [cytosol] => ADP [cytosol] + Glycyl-L-tyrosine [cytosol] + proton [cytosol] + hydrogenphosphate [cytosol]. Glycyl-L-tyrosine transport via ABC system, encoded by (ERR2230064.contigs.RAST.CDS.1414 or ERR2230064.contigs.RAST.CDS.570) or ERR2230064.contigs.RAST.CDS.1412 or (ERR2230064.contigs.RAST.CDS.571 or ERR2230064.contigs.RAST.CDS.1415) or (ERR2230064.contigs.RAST.CDS.572 or ERR2230064.contigs.RAST.CDS.1990 or ERR2230064.contigs.RAST.CDS.1604 or ERR2230064.contigs.RAST.CDS.1416). MetaNetX MNXR29611.
- Water [extracellular space] <=> Water [cytosol]. H2O Transport via Diffusion, no gene assigned. MetaNetX MNXR98641.
- Hydrogen [cytosol] <=> Hydrogen [extracellular space]. hydrogen transport, no gene assigned. MetaNetX MNXR69200.
- ATP [cytosol] + Water [cytosol] + Protoheme [extracellular space] => ADP [cytosol] + proton [cytosol] + Protoheme [cytosol] + hydrogenphosphate [cytosol]. Heme transport via ABC system (EC 3.6.3.41), no gene assigned. MetaNetX MNXR76153.
- ATP [cytosol] + Water [cytosol] + Hg2+ [cytosol] => ADP [cytosol] + proton [cytosol] + Hg2+ [extracellular space] + hydrogenphosphate [cytosol]. Mercury (Hg+2) ABC transporter, encoded by ERR2230064.contigs.RAST.CDS.598 or ERR2230064.contigs.RAST.CDS.2012 or ERR2230064.contigs.RAST.CDS.2013 or ERR2230064.contigs.RAST.CDS.132 or ERR2230064.contigs.RAST.CDS.2813. MetaNetX MNXR2956.
- ATP [cytosol] + Water [cytosol] + L-histidine [extracellular space] => ADP [cytosol] + proton [cytosol] + L-histidine [cytosol] + hydrogenphosphate [cytosol]. L-histidine transport via ABC system (EC 3.6.3.21), encoded by ERR2230064.contigs.RAST.CDS.1174. MetaNetX MNXR2971.
- Hypoxanthine [extracellular space] <=> Hypoxanthine [cytosol]. Hypoxanthine Transport, encoded by ERR2230064.contigs.RAST.CDS.931. MetaNetX MNXR100749.
- ATP [cytosol] + Water [cytosol] + L-isoleucine [extracellular space] => ADP [cytosol] + proton [cytosol] + L-isoleucine [cytosol] + hydrogenphosphate [cytosol]. L-isoleucine transport via ABC system, encoded by ERR2230064.contigs.RAST.CDS.2032 or ERR2230064.contigs.RAST.CDS.2036 or ERR2230064.contigs.RAST.CDS.2034 or ERR2230064.contigs.RAST.CDS.2033 or ERR2230064.contigs.RAST.CDS.2035. MetaNetX MNXR3094.
- ATP [cytosol] + Water [cytosol] + L-leucine [extracellular space] => ADP [cytosol] + proton [cytosol] + L-leucine [cytosol] + hydrogenphosphate [cytosol]. L-leucine transport via ABC system, encoded by ERR2230064.contigs.RAST.CDS.2032 or ERR2230064.contigs.RAST.CDS.2036 or ERR2230064.contigs.RAST.CDS.2034 or ERR2230064.contigs.RAST.CDS.2033 or ERR2230064.contigs.RAST.CDS.2035. MetaNetX MNXR3222.
- proton [extracellular space] + L-lactate [extracellular space] <=> proton [cytosol] + L-lactate [cytosol]. L-Lactate Reversible Transport via Proton Symport, no gene assigned. MetaNetX MNXR101277.
- ATP [cytosol] + Water [cytosol] + Maltohexaose [extracellular space] => ADP [cytosol] + proton [cytosol] + Maltohexaose [cytosol] + hydrogenphosphate [cytosol]. maltohexaose transport via ABC system, encoded by ERR2230064.contigs.RAST.CDS.217 or ERR2230064.contigs.RAST.CDS.216. MetaNetX MNXR55687.
- ATP [cytosol] + Water [cytosol] + maltotriose [extracellular space] => ADP [cytosol] + proton [cytosol] + maltotriose [cytosol] + hydrogenphosphate [cytosol]. Maltotriose transport via ABC system (EC 3.6.3), encoded by ERR2230064.contigs.RAST.CDS.216 and ERR2230064.contigs.RAST.CDS.217 and unknown genes. MetaNetX MNXR55689.
- ATP [cytosol] + Water [cytosol] + Maltose [extracellular space] => ADP [cytosol] + proton [cytosol] + Maltose [cytosol] + hydrogenphosphate [cytosol]. maltose transport via ABC system (EC 3.6.3.19), encoded by ((ERR2230064.contigs.RAST.CDS.1509 or ERR2230064.contigs.RAST.CDS.1240 or ERR2230064.contigs.RAST.CDS.67 or ERR2230064.contigs.RAST.CDS.1983) and (ERR2230064.contigs.RAST.CDS.1510 or ERR2230064.contigs.RAST.CDS.1984 or ERR2230064.contigs.RAST.CDS.1239 or ERR2230064.contigs.RAST.CDS.1792) and (ERR2230064.contigs.RAST.CDS.1793 or ERR2230064.contigs.RAST.CDS.1511 or ERR2230064.contigs.RAST.CDS.1238 or ERR2230064.contigs.RAST.CDS.1985)) or (ERR2230064.contigs.RAST.CDS.392 or ERR2230064.contigs.RAST.CDS.1982) or (unknown gene and ERR2230064.contigs.RAST.CDS.217 and ERR2230064.contigs.RAST.CDS.216). MetaNetX MNXR3403.
- Maltose [extracellular space] + Phosphoenolpyruvate [cytosol] => Maltose 6-phosphate [cytosol] + Pyruvate [cytosol]. maltose transport via PEP:Pyr PTS, encoded by (ERR2230064.contigs.RAST.CDS.2600 or ERR2230064.contigs.RAST.CDS.2838 or ERR2230064.contigs.RAST.CDS.429) and unknown genes. MetaNetX MNXR3404.
- D-Mannose [extracellular space] + Phosphoenolpyruvate [cytosol] => D-Mannose 6-phosphate [cytosol] + Pyruvate [cytosol]. D-mannose transport via PEP:Pyr PTS, encoded by (ERR2230064.contigs.RAST.CDS.429 or ERR2230064.contigs.RAST.CDS.2600 or ERR2230064.contigs.RAST.CDS.2838) and unknown genes. MetaNetX MNXR3429.
- ATP [cytosol] + Water [cytosol] + L-methionyl-L-alanine [extracellular space] => ADP [cytosol] + proton [cytosol] + L-methionyl-L-alanine [cytosol] + hydrogenphosphate [cytosol]. L-methionyl-L-alanine transport via ABC system, encoded by (ERR2230064.contigs.RAST.CDS.570 or ERR2230064.contigs.RAST.CDS.1414) or ERR2230064.contigs.RAST.CDS.1412 or (ERR2230064.contigs.RAST.CDS.571 or ERR2230064.contigs.RAST.CDS.1415) or (ERR2230064.contigs.RAST.CDS.572 or ERR2230064.contigs.RAST.CDS.1990 or ERR2230064.contigs.RAST.CDS.1604 or ERR2230064.contigs.RAST.CDS.1416). MetaNetX MNXR79907.
- ATP [cytosol] + Water [cytosol] + D-Methionine [extracellular space] => ADP [cytosol] + proton [cytosol] + D-Methionine [cytosol] + hydrogenphosphate [cytosol]. D-methionine transport via ABC system, encoded by ERR2230064.contigs.RAST.CDS.176 and ERR2230064.contigs.RAST.CDS.174 and unknown gene. MetaNetX MNXR3489.
- ATP [cytosol] + Water [cytosol] + L-Methionine Sulfoxide [extracellular space] => ADP [cytosol] + proton [cytosol] + L-Methionine Sulfoxide [cytosol] + hydrogenphosphate [cytosol]. L-methionine S-oxide transport via ABC system, encoded by ERR2230064.contigs.RAST.CDS.174 and unknown gene and ERR2230064.contigs.RAST.CDS.176. MetaNetX MNXR3496.
- ATP [cytosol] + Water [cytosol] + L-methionine-R-sulfoxide [extracellular space] => ADP [cytosol] + proton [cytosol] + L-methionine-R-sulfoxide [cytosol] + hydrogenphosphate [cytosol]. L-methionine R-oxide transport via ABC system, encoded by ERR2230064.contigs.RAST.CDS.176 and ERR2230064.contigs.RAST.CDS.174 and unknown gene. MetaNetX MNXR27805.
- ATP [cytosol] + Water [cytosol] + L-methionine [extracellular space] => ADP [cytosol] + proton [cytosol] + L-methionine [cytosol] + hydrogenphosphate [cytosol]. L-methionine transport via ABC system, encoded by ERR2230064.contigs.RAST.CDS.176 and unknown gene and ERR2230064.contigs.RAST.CDS.174. MetaNetX MNXR3503.
- Menaquinone 7 [extracellular space] => Menaquinone 7 [cytosol]. Menaquinone secretion (menaquinone 7), no gene assigned. MetaNetX MNXR80882.
- D-Mannitol [extracellular space] + Phosphoenolpyruvate [cytosol] => D-Mannitol 1-phosphate [cytosol] + Pyruvate [cytosol]. mannitol transport via PEP:Pyr PTS, encoded by unknown genes and (ERR2230064.contigs.RAST.CDS.429 or ERR2230064.contigs.RAST.CDS.2600 or ERR2230064.contigs.RAST.CDS.2838). MetaNetX MNXR38088.
- proton [extracellular space] + Mn2+ [extracellular space] => proton [cytosol] + Mn2+ [cytosol]. manganese transport in via proton symport, no gene assigned. MetaNetX MNXR69476.
- proton [extracellular space] + Sodium [cytosol] <=> proton [cytosol] + Sodium [extracellular space]. Sodium Proton Antiporter (H:Na Is 1:1), encoded by ERR2230064.contigs.RAST.CDS.2395 or (ERR2230064.contigs.RAST.CDS.1717 and ERR2230064.contigs.RAST.CDS.2395). MetaNetX MNXR101803.
- Ammonium [extracellular space] <=> Ammonium [cytosol]. Transport of Ammonium ion (EC 3.2.1.18), no gene assigned. MetaNetX MNXR82602.
- proton [extracellular space] + Nitrite [extracellular space] <=> proton [cytosol] + Nitrite [cytosol]. nitrite transport in via proton symport, reversible, encoded by ERR2230064.contigs.RAST.CDS.2862. MetaNetX MNXR101984.
- O2 [extracellular space] => O2 [cytosol]. O2 transport in via diffusion, no gene assigned.
- proton [extracellular space] + octadecanoate (n-C18:0) [extracellular space] => proton [cytosol] + octadecanoate (n-C18:0) [cytosol]. Octadecanoate transport via proton symport, no gene assigned. MetaNetX MNXR3943.
- ATP [cytosol] + Water [cytosol] + Lead [cytosol] => ADP [cytosol] + proton [cytosol] + Lead [extracellular space] + hydrogenphosphate [cytosol]. Lead (Pb+2) ABC transporter, encoded by ERR2230064.contigs.RAST.CDS.132 or ERR2230064.contigs.RAST.CDS.2813 or ERR2230064.contigs.RAST.CDS.598 or ERR2230064.contigs.RAST.CDS.2012 or ERR2230064.contigs.RAST.CDS.2013. MetaNetX MNXR94339.
- proton [extracellular space] + L-phenylalanine [extracellular space] <=> proton [cytosol] + L-phenylalanine [cytosol]. L-phenylalanine reversible transport via proton symport, no gene assigned. MetaNetX MNXR29122.
- ATP [cytosol] + Water [cytosol] + hydrogenphosphate [extracellular space] => ADP [cytosol] + proton [cytosol] + 2 hydrogenphosphate [cytosol]. phosphate transport via ABC system (EC 3.6.3.27), encoded by ERR2230064.contigs.RAST.CDS.2512 and ERR2230064.contigs.RAST.CDS.2513 and ERR2230064.contigs.RAST.CDS.2511 and ERR2230064.contigs.RAST.CDS.2510. MetaNetX MNXR4293.
- 3 Sodium [extracellular space] + hydrogenphosphate [extracellular space] => 3 Sodium [cytosol] + hydrogenphosphate [cytosol]. PIt7ir, encoded by ERR2230064.contigs.RAST.CDS.209 or ERR2230064.contigs.RAST.CDS.1194.
- Sodium [extracellular space] + (R)-Pantothenate [extracellular space] => Sodium [cytosol] + (R)-Pantothenate [cytosol]. Pantothenate sodium symporter, no gene assigned. MetaNetX MNXR103054.
- Sodium [extracellular space] + L-proline [extracellular space] <=> Sodium [cytosol] + L-proline [cytosol]. proline transporter, encoded by ERR2230064.contigs.RAST.CDS.1409 or ERR2230064.contigs.RAST.CDS.2810. MetaNetX MNXR4455.
- ATP [cytosol] + Water [cytosol] + Putrescine [extracellular space] => ADP [cytosol] + proton [cytosol] + hydrogenphosphate [cytosol] + Putrescine [cytosol]. Putrescine-ABC transport (EC 3.6.3.31), encoded by (ERR2230064.contigs.RAST.CDS.2844 or ERR2230064.contigs.RAST.CDS.2837) and unknown genes and ERR2230064.contigs.RAST.CDS.2836 and (ERR2230064.contigs.RAST.CDS.2834 or ERR2230064.contigs.RAST.CDS.2842) and unknown gene and (ERR2230064.contigs.RAST.CDS.2835 or ERR2230064.contigs.RAST.CDS.2843). MetaNetX MNXR29076.
- proton [extracellular space] + Riboflavin [extracellular space] <=> proton [cytosol] + Riboflavin [cytosol]. riboflavin transport in via proton symport reversible, encoded by ERR2230064.contigs.RAST.CDS.101 or ERR2230064.contigs.RAST.CDS.2591. MetaNetX MNXR4624.
- Phosphoenolpyruvate [cytosol] + Salicin [extracellular space] => Pyruvate [cytosol] + Salicin 6-phosphate [cytosol]. salicin transport via PEP:Pyr PTS, encoded by unknown genes and (ERR2230064.contigs.RAST.CDS.2838 or ERR2230064.contigs.RAST.CDS.2600 or ERR2230064.contigs.RAST.CDS.429). MetaNetX MNXR55898.
- Phosphoenolpyruvate [cytosol] + D-glucitol [extracellular space] => Pyruvate [cytosol] + D-Sorbitol 6-phosphate [cytosol]. D sorbitol transport via PEPPyr PTS, encoded by (ERR2230064.contigs.RAST.CDS.429 or ERR2230064.contigs.RAST.CDS.2838 or ERR2230064.contigs.RAST.CDS.2600) and unknown genes. MetaNetX MNXR4785.
- proton [extracellular space] + L-serine [extracellular space] <=> proton [cytosol] + L-serine [cytosol]. L-serine reversible transport via proton symport, no gene assigned. MetaNetX MNXR104352.
- ATP [cytosol] + Water [cytosol] + Siroheme [extracellular space] => ADP [cytosol] + proton [cytosol] + hydrogenphosphate [cytosol] + Siroheme [cytosol]. Siroheme transport via ABC system, no gene assigned.
- ATP [cytosol] + Water [cytosol] + Spermidine [extracellular space] => ADP [cytosol] + proton [cytosol] + hydrogenphosphate [cytosol] + Spermidine [cytosol]. spermidine transport via ABC system (EC 3.6.3.31), encoded by unknown gene and (ERR2230064.contigs.RAST.CDS.2834 or ERR2230064.contigs.RAST.CDS.2842) and ERR2230064.contigs.RAST.CDS.2836 and (ERR2230064.contigs.RAST.CDS.2835 or ERR2230064.contigs.RAST.CDS.2843) and unknown gene and (ERR2230064.contigs.RAST.CDS.2837 or ERR2230064.contigs.RAST.CDS.2844) and unknown gene. MetaNetX MNXR29075.
- proton [extracellular space] + Succinate [extracellular space] <=> proton [cytosol] + Succinate [cytosol]. succinate transport via proton symport, no gene assigned. MetaNetX MNXR4949.
- Phosphoenolpyruvate [cytosol] + Sucrose [extracellular space] => Pyruvate [cytosol] + Sucrose 6-phosphate [cytosol]. sucrose transport via PEP:Pyr PTS (EC 2.7.1.69), encoded by unknown genes and (ERR2230064.contigs.RAST.CDS.2838 or ERR2230064.contigs.RAST.CDS.2600 or ERR2230064.contigs.RAST.CDS.429) and unknown gene. MetaNetX MNXR4963.
- ATP [cytosol] + Water [cytosol] + sulfate [extracellular space] => ADP [cytosol] + proton [cytosol] + hydrogenphosphate [cytosol] + sulfate [cytosol]. sulfate transport via ABC system (EC 3.6.3.25), encoded by ERR2230064.contigs.RAST.CDS.3011 and (ERR2230064.contigs.RAST.CDS.3010 or ERR2230064.contigs.RAST.CDS.3006) and ERR2230064.contigs.RAST.CDS.3008 and ERR2230064.contigs.RAST.CDS.3009. MetaNetX MNXR4968.
- proton [cytosol] + Thiamin [extracellular space] <=> proton [extracellular space] + Thiamin [cytosol]. Thiamine Transport in via Proton Antiport, encoded by ERR2230064.contigs.RAST.CDS.375. MetaNetX MNXR104829.
- Phosphoenolpyruvate [cytosol] + Trehalose [extracellular space] => Pyruvate [cytosol] + alpha,alpha-Trehalose 6-phosphate [cytosol]. trehalose transport via PEP:Pyr PTS (EC 2.7.1.69), encoded by unknown genes and (ERR2230064.contigs.RAST.CDS.429 or ERR2230064.contigs.RAST.CDS.2600 or ERR2230064.contigs.RAST.CDS.2838). MetaNetX MNXR5126.
- ATP [cytosol] + Water [cytosol] + thiosulfate(2-) [extracellular space] => ADP [cytosol] + proton [cytosol] + hydrogenphosphate [cytosol] + thiosulfate(2-) [cytosol]. thiosulfate transport via ABC system (EC 3.6.3.25), encoded by ERR2230064.contigs.RAST.CDS.3008 or ERR2230064.contigs.RAST.CDS.3011. MetaNetX MNXR5156.
- proton [extracellular space] + tetradecanoate (n-C14:0) [extracellular space] => proton [cytosol] + tetradecanoate (n-C14:0) [cytosol]. Tetradecanoate transport via proton symport, no gene assigned. MetaNetX MNXR5159.
- proton [extracellular space] + L-tyrosine [extracellular space] <=> proton [cytosol] + L-tyrosine [cytosol]. L-tyrosine reversible transport via proton symport, no gene assigned. MetaNetX MNXR5180.
- proton [extracellular space] + uracil [extracellular space] => proton [cytosol] + uracil [cytosol]. uracil transport in via proton symport, encoded by ERR2230064.contigs.RAST.CDS.375 or ERR2230064.contigs.RAST.CDS.919.
- ATP [cytosol] + Water [cytosol] + L-valine [extracellular space] => ADP [cytosol] + proton [cytosol] + hydrogenphosphate [cytosol] + L-valine [cytosol]. L-valine transport via ABC system, encoded by ERR2230064.contigs.RAST.CDS.2032 or ERR2230064.contigs.RAST.CDS.2036 or ERR2230064.contigs.RAST.CDS.2034 or ERR2230064.contigs.RAST.CDS.2033 or ERR2230064.contigs.RAST.CDS.2035. MetaNetX MNXR5322.
- proton [extracellular space] + Xanthine [extracellular space] => proton [cytosol] + Xanthine [cytosol]. xanthine transport in via proton symport, encoded by ERR2230064.contigs.RAST.CDS.1230.
- ATP [cytosol] + Water [cytosol] + aldehydo-D-xylose [extracellular space] => ADP [cytosol] + proton [cytosol] + hydrogenphosphate [cytosol] + aldehydo-D-xylose [cytosol]. D-xylose transport via ABC system, encoded by unknown genes and ERR2230064.contigs.RAST.CDS.776. MetaNetX MNXR79874.
- aldehydo-D-xylose [extracellular space] <=> aldehydo-D-xylose [cytosol]. D-Xylose Reversible Transport, encoded by ERR2230064.contigs.RAST.CDS.1129. MetaNetX MNXR105270.
- ATP [cytosol] + Water [cytosol] + Zinc [extracellular space] => ADP [cytosol] + proton [cytosol] + hydrogenphosphate [cytosol] + Zinc [cytosol]. zinc transport via ABC system (EC 3.6.3.5), encoded by ERR2230064.contigs.RAST.CDS.2602 and ERR2230064.contigs.RAST.CDS.2603 and ERR2230064.contigs.RAST.CDS.2604. MetaNetX MNXR5385.
- L-glutamate [extracellular space] + Sodium [extracellular space] => L-glutamate [cytosol] + Sodium [cytosol]. Major Facilitator (Mfs) Tcdb:2.A.18.6.3, encoded by ERR2230064.contigs.RAST.CDS.236 or ERR2230064.contigs.RAST.CDS.2560 or ERR2230064.contigs.RAST.CDS.1874 or ERR2230064.contigs.RAST.CDS.1322.
- Chloride [extracellular space] <=> Chloride [cytosol]. Major Facilitator(MFS) TCDB:2.A.1.14.6, encoded by ERR2230064.contigs.RAST.CDS.599. MetaNetX MNXR1218.
- ATP [cytosol] + Cu2+ [extracellular space] + Water [cytosol] => ADP [cytosol] + Cu2+ [cytosol] + proton [cytosol] + hydrogenphosphate [cytosol]. Copper transport via ABC system (EC 3.6.3.4), encoded by ERR2230064.contigs.RAST.CDS.2813 or ERR2230064.contigs.RAST.CDS.132 or ERR2230064.contigs.RAST.CDS.2013 or ERR2230064.contigs.RAST.CDS.598 or ERR2230064.contigs.RAST.CDS.2012. MetaNetX MNXR19990.
- ATP [cytosol] + Cu2+ [cytosol] + Water [cytosol] => ADP [cytosol] + Cu2+ [extracellular space] + proton [cytosol] + hydrogenphosphate [cytosol]. Copper export via ATPase (EC 3.6.3, 3.6.3.4), encoded by ERR2230064.contigs.RAST.CDS.132 or ERR2230064.contigs.RAST.CDS.2813 or ERR2230064.contigs.RAST.CDS.598 or ERR2230064.contigs.RAST.CDS.2012 or ERR2230064.contigs.RAST.CDS.2013. MetaNetX MNXR19990.
- potassium [extracellular space] <=> potassium [cytosol]. potassium transport via uniport reversible (facilitated diffusion), no gene assigned. MetaNetX MNXR3189.
- proton [extracellular space] + potassium [cytosol] => proton [cytosol] + potassium [extracellular space]. potassium proton antiporter irreversible, encoded by ERR2230064.contigs.RAST.CDS.1429 or ERR2230064.contigs.RAST.CDS.250 or (ERR2230064.contigs.RAST.CDS.1428 or ERR2230064.contigs.RAST.CDS.251).
- ATP [cytosol] + Water [cytosol] + magnesium [extracellular space] => ADP [cytosol] + proton [cytosol] + magnesium [cytosol] + hydrogenphosphate [cytosol]. magnesium transport via ABC system (EC 3.6.3.2), no gene assigned. MetaNetX MNXR3513.
- magnesium [cytosol] <=> magnesium [extracellular space]. magnesium transport in/out via permease (no H+), encoded by ERR2230064.contigs.RAST.CDS.3068. MetaNetX MNXR3516.
- ATP [cytosol] + Water [cytosol] + D-ribose [cytosol] => ADP [cytosol] + proton [cytosol] + hydrogenphosphate [cytosol] + D-ribose [extracellular space]. D-ribose transport out via ABC system, encoded by (ERR2230064.contigs.RAST.CDS.2089 or ERR2230064.contigs.RAST.CDS.2087 or ERR2230064.contigs.RAST.CDS.123 or ERR2230064.contigs.RAST.CDS.1885 or ERR2230064.contigs.RAST.CDS.2101 or ERR2230064.contigs.RAST.CDS.3089 or ERR2230064.contigs.RAST.CDS.494 or ERR2230064.contigs.RAST.CDS.1902) and ERR2230064.contigs.RAST.CDS.2099 and unknown gene and (ERR2230064.contigs.RAST.CDS.2090 or ERR2230064.contigs.RAST.CDS.913 or ERR2230064.contigs.RAST.CDS.1884 or ERR2230064.contigs.RAST.CDS.772 or ERR2230064.contigs.RAST.CDS.2086 or ERR2230064.contigs.RAST.CDS.122 or ERR2230064.contigs.RAST.CDS.1901 or ERR2230064.contigs.RAST.CDS.1911 or ERR2230064.contigs.RAST.CDS.493 or ERR2230064.contigs.RAST.CDS.897 or ERR2230064.contigs.RAST.CDS.2100 or ERR2230064.contigs.RAST.CDS.328). MetaNetX MNXR69860.
- ATP [cytosol] + Water [cytosol] + D-ribose [extracellular space] => ADP [cytosol] + proton [cytosol] + hydrogenphosphate [cytosol] + D-ribose [cytosol]. D-ribose transport via ABC system (EC 3.6.3.17), encoded by (ERR2230064.contigs.RAST.CDS.2090 or ERR2230064.contigs.RAST.CDS.913 or ERR2230064.contigs.RAST.CDS.1884 or ERR2230064.contigs.RAST.CDS.2086 or ERR2230064.contigs.RAST.CDS.772 or ERR2230064.contigs.RAST.CDS.1901 or ERR2230064.contigs.RAST.CDS.122 or ERR2230064.contigs.RAST.CDS.1911 or ERR2230064.contigs.RAST.CDS.493 or ERR2230064.contigs.RAST.CDS.897 or ERR2230064.contigs.RAST.CDS.2100 or ERR2230064.contigs.RAST.CDS.328) and unknown gene and ERR2230064.contigs.RAST.CDS.2099 and (ERR2230064.contigs.RAST.CDS.494 or ERR2230064.contigs.RAST.CDS.1902 or ERR2230064.contigs.RAST.CDS.2101 or ERR2230064.contigs.RAST.CDS.3089 or ERR2230064.contigs.RAST.CDS.2087 or ERR2230064.contigs.RAST.CDS.123 or ERR2230064.contigs.RAST.CDS.1885 or ERR2230064.contigs.RAST.CDS.2089). MetaNetX MNXR69860.